Glutamate metabolism in an organism or community that the file does not name
Subsystem of GCF_964243965.1 (pascalaldo/bigg_models_data), a genome-scale metabolic model of an organism or community that the file does not name. It holds 6 reactions and 12 genes.
The model file names no subsystems; reactions are grouped by the subsystem or pathway that their identifiers have in BiGG, VMH, KEGG or MetaCyc, so a group may be only a fragment of its pathway.

1. UDP N acetylglucosamine diphosphorylase, EC 2.7.7.23
   N-Acetyl-D-glucosamine 1-phosphate + H+ + UTP <-> Diphosphate + UDP-N-acetyl-D-galactosamine  (cytosol)
   Genes: CLOINNGCF_964243965_19495
   MetaNetX MNXR105047

2. Glutamine synthetase, EC 6.3.1.2
   ATP + L-Glutamate + Ammonium -> ADP + L-Glutamine + H+ + Phosphate  (cytosol)
   Genes: CLOINNGCF_964243965_03980 or CLOINNGCF_964243965_04925
   Rhea 16169, 16170; KEGG R00253; MetaNetX MNXR100024

3. Glutaminase, EC 1.4.1.13, 1.4.7.1, 3.5.1.2, 3.5.1.38, 4.3.3.6, 6.3.4.2, 6.3.5.2, 6.3.5.4, 6.3.5.5
   L-Glutamine + H2O -> L-Glutamate + Ammonium  (cytosol)
   Genes: CLOINNGCF_964243965_04155 or CLOINNGCF_964243965_14725
   Rhea 15889, 15890; KEGG R00256; MetaNetX MNXR100030

4. Glutamate dehydrogenase (NADP), EC 1.4.1.13, 1.4.1.3, 1.4.1.4
   L-Glutamate + H2O + NADP+ <-> 2-Oxoglutarate + H+ + NADPH + Ammonium  (cytosol)
   Genes: CLOINNGCF_964243965_04905 or CLOINNGCF_964243965_06105
   Rhea 11612, 11613; KEGG R00248; MetaNetX MNXR100086

5. Glutamate synthase  NADH2, EC 1.4.1.14
   2-Oxoglutarate + L-Glutamine + H+ + NADH -> 2 L-Glutamate + NAD+  (cytosol)
   Genes: CLOINNGCF_964243965_04155 or (CLOINNGCF_964243965_04730 and CLOINNGCF_964243965_04910 and CLOINNGCF_964243965_04915 and CLOINNGCF_964243965_04920)
   Rhea 13753, 13754; KEGG R00093; MetaNetX MNXR100289

6. Glutamate synthase (NADPH), EC 1.4.1.13
   2-Oxoglutarate + L-Glutamine + H+ + NADPH -> 2 L-Glutamate + NADP+  (cytosol)
   Genes: CLOINNGCF_964243965_04155 or CLOINNGCF_964243965_04915 or (CLOINNGCF_964243965_04915 and CLOINNGCF_964243965_13490)
   Rhea 15501, 15502; KEGG R00114; MetaNetX MNXR100291

Genes: CLOINNGCF_964243965_03980, CLOINNGCF_964243965_04925, CLOINNGCF_964243965_04905, CLOINNGCF_964243965_06105, CLOINNGCF_964243965_04155, CLOINNGCF_964243965_14725, CLOINNGCF_964243965_04730, CLOINNGCF_964243965_04910, CLOINNGCF_964243965_04915, CLOINNGCF_964243965_04920, CLOINNGCF_964243965_13490, CLOINNGCF_964243965_19495